Transport, extracellular in an organism or community that the file does not name
Subsystem of GCF_000016525.1-checkpoint (canc1993/cheshire-gapfilling), a genome-scale metabolic model of an organism or community that the file does not name. It holds 31 reactions and 8 genes.
The model file names no subsystems; reactions are grouped by the subsystem or pathway that their identifiers have in BiGG, VMH, KEGG or MetaCyc, so a group may be only a fragment of its pathway.

1. Acetaldehyde reversible transport (ACALDt)
   Acetaldehyde [extracellular space] <=> Acetaldehyde [cytosol]
   Genes: none (spontaneous)

2. Benzoate transport (diffusion) (BZt)
   Benzoate [extracellular space] <=> Benzoate [cytosol]
   Genes: none (spontaneous)

3. Lysine/Cadaverine antiporter (CADVt)
   1,5-Diaminopentane [cytosol] + H+ [extracellular space] + L-Lysine [extracellular space] => H+ [cytosol] + L-Lysine [cytosol] + 1,5-Diaminopentane [extracellular space]

4. Choline transport via proton symport (CHLt2)
   Choline [extracellular space] + H+ [extracellular space] <=> Choline [cytosol] + H+ [cytosol]

5. CO2 transporter via diffusion (CO2t)
   CO2 [extracellular space] <=> CO2 [cytosol]
   Genes: none (spontaneous)

6. Carnitine/butyrobetaine antiporter (CRNt7)
   Gamma-butyrobetaine [cytosol] + L-Carnitine [extracellular space] => L-Carnitine [cytosol] + Gamma-butyrobetaine [extracellular space]

7. Deoxyribose transport via ABC system (DRIBabc)
   ATP [cytosol] + H2O [cytosol] + Deoxyribose [extracellular space] => ADP [cytosol] + H+ [cytosol] + Phosphate [cytosol] + Deoxyribose [cytosol]
   Genes: WP_004032360.1

8. D glucosamine 6 phosphate reversible uniport (GAM6Pt)
   D-Glucosamine 6-phosphate [extracellular space] <=> D-Glucosamine 6-phosphate [cytosol]

9. Glyceraldehyde facilitated diffusion (GLYALDt)
   D-Glyceraldehyde [extracellular space] <=> D-Glyceraldehyde [cytosol]
   Genes: WP_004035869.1

10. Glycolate transport via proton symport, reversible (GLYCLTt2r)
   Glycolate [extracellular space] + H+ [extracellular space] <=> Glycolate [cytosol] + H+ [cytosol]

11. Glycerol transport via channel (GLYCt)
   Glycerol [cytosol] <=> Glycerol [extracellular space]
   Genes: WP_004035869.1

12. Guanine reversible transport via proton symport (GUAt2r)
   Guanine [extracellular space] + H+ [extracellular space] => Guanine [cytosol] + H+ [cytosol]
   Genes: WP_011954734.1

13. H2O transport via diffusion (H2Ot)
   H2O [extracellular space] <=> H2O [cytosol]
   Genes: none (spontaneous)

14. H2St
   Hydrogen sulfide [extracellular space] <=> Hydrogen sulfide [cytosol]
   Genes: none (spontaneous)

15. Hypoxanthine reversible transport via proton symport (HXANt2r)
   H+ [extracellular space] + Hypoxanthine [extracellular space] => H+ [cytosol] + Hypoxanthine [cytosol]
   Genes: WP_011954734.1

16. Indole transport via proton symport, reversible (INDOLEt2r)
   H+ [extracellular space] + Indole [extracellular space] <=> H+ [cytosol] + Indole [cytosol]

17. Potassium reversible transport  via proton symport (Kt2r)
   H+ [extracellular space] + Potassium [extracellular space] => H+ [cytosol] + Potassium [cytosol]
   Genes: WP_011954286.1

18. Lactose transport via proton symport (LCTSt)
   H+ [extracellular space] + Lactose [extracellular space] <=> H+ [cytosol] + Lactose [cytosol]

19. Sodium proton antiporter  HNA is 11 (NAt3_1)
   Sodium [cytosol] + H+ [extracellular space] => H+ [cytosol] + Sodium [extracellular space]
   Genes: WP_011954269.1

20. Ammonia reversible transport (NH4t)
   Ammonium [extracellular space] <=> Ammonium [cytosol]
   Genes: G_WP_011953771_1 (can also be spontaneous)

21. NO transport (diffusion) (NOt)
   Nitric oxide [extracellular space] <=> Nitric oxide [cytosol]

22. O2 transport  diffusion (O2t)
   O2 [extracellular space] <=> O2 [cytosol]
   Genes: none (spontaneous)

23. L proline reversible transport via proton symport (PROt2r)
   H+ [extracellular space] + L-Proline [extracellular space] <=> H+ [cytosol] + L-Proline [cytosol]
   Genes: WP_004032129.1

24. Na+/Proline-L symporter (PROt4)
   Sodium [extracellular space] + L-Proline [extracellular space] => Sodium [cytosol] + L-Proline [cytosol]
   Genes: WP_004032129.1

25. Putrescine/ornithine antiporter (PTRCORNt7)
   Ornithine [cytosol] + Putrescine [extracellular space] <=> Putrescine [cytosol] + Ornithine [extracellular space]

26. Spermidine transport out via proton antiport (SPMDt3)
   Spermidine [cytosol] + H+ [extracellular space] => H+ [cytosol] + Spermidine [extracellular space]

27. L-threonine  via sodium symport (THRt4)
   Sodium [extracellular space] + L-Threonine [extracellular space] => Sodium [cytosol] + L-Threonine [cytosol]

28. Uracil transport via facilated diffusion (URAt)
   Uracil [extracellular space] <=> Uracil [cytosol]
   Genes: WP_004036838.1

29. Urea transport via facilitate diffusion (UREAt)
   Urea [extracellular space] <=> Urea [cytosol]
   Genes: WP_004035869.1

30. Xanthine reversible transport (XANt)
   Xanthine [extracellular space] <=> Xanthine [cytosol]

31. Acetate reversible transport via proton symport (ACt2r)
   Acetate [extracellular space] + H+ [extracellular space] <=> Acetate [cytosol] + H+ [cytosol]

Genes: WP_004032360.1, WP_004035869.1, WP_011954734.1, WP_011954286.1, WP_011954269.1, G_WP_011953771_1, WP_004032129.1, WP_004036838.1